A KEGG organism pathway
Organism: Actinobacillus genomosp. 2 (Prokaryotes > Bacteria > other Gammaproteobacteria > Actinobacillus)
The steps and any description are KEGG's general ones. This genome's genes are matched to them by orthology.

Reaction sequence 1
1) UDP => dUDP. dUDP + Thioredoxin disulfide + H2O <=> Thioredoxin + UDP (R02018, EC 1.17.4.1). Catalysed by ribonucleoside-diphosphate reductase alpha chain: nrdA (NYR60_03740), NYR60_04790; ribonucleoside-diphosphate reductase beta chain: nrdB (NYR60_03745), NYR60_04795.
2) dUDP <=> dUTP. ATP + dUDP <=> ADP + dUTP (R02331, EC 2.7.4.6). Catalysed by nucleoside-diphosphate kinase: ndk (NYR60_01980).
3) dUTP => dUMP. dUTP + H2O <=> dUMP + Diphosphate (R02100, EC 3.6.1.23). Catalysed by dUTP diphosphatase: dut (NYR60_05920).
4) dUMP => dTMP. dUMP + 5,10-Methylenetetrahydrofolate <=> Dihydrofolate + dTMP (R02101, EC 2.1.1.45). Catalysed by thymidylate synthase: NYR60_04955.
5) dTMP => dTDP. ATP + dTMP <=> ADP + dTDP (R02094, EC 2.7.4.9). Catalysed by dTMP kinase: tmk (NYR60_06645).
6) dTDP <=> dTTP. ATP + dTDP <=> ADP + dTTP (R02093, EC 2.7.4.6). Catalysed by nucleoside-diphosphate kinase: ndk.

Reaction sequence 2
1) ADP => dADP. dADP + Thioredoxin disulfide + H2O <=> Thioredoxin + ADP (R02017, EC 1.17.4.1). Catalysed by ribonucleoside-diphosphate reductase alpha chain: nrdA, NYR60_04790; ribonucleoside-diphosphate reductase beta chain: nrdB, NYR60_04795.
2) dADP => dATP. ATP + dADP <=> ADP + dATP (R01137, EC 2.7.4.6). Catalysed by nucleoside-diphosphate kinase: ndk.
3) New starting compound: GDP => dGDP. dGDP + Thioredoxin disulfide + H2O <=> GDP + Thioredoxin (R02019, EC 1.17.4.1). Catalysed by ribonucleoside-diphosphate reductase alpha chain: nrdA, NYR60_04790; ribonucleoside-diphosphate reductase beta chain: nrdB, NYR60_04795.
4) dGDP => dGTP. ATP + dGDP <=> ADP + dGTP (R01857, EC 2.7.4.6). Catalysed by nucleoside-diphosphate kinase: ndk.
5) New starting compound: CDP => dCDP. dCDP + Thioredoxin disulfide + H2O <=> Thioredoxin + CDP (R02024, EC 1.17.4.1). Catalysed by ribonucleoside-diphosphate reductase alpha chain: nrdA, NYR60_04790; ribonucleoside-diphosphate reductase beta chain: nrdB, NYR60_04795.
6) dCDP <=> dCTP. ATP + dCDP <=> ADP + dCTP (R02326, EC 2.7.4.6). Catalysed by nucleoside-diphosphate kinase: ndk.
7) New starting compound: UDP => dUDP. Reaction R02018 (nrdA, NYR60_04790, nrdB, NYR60_04795), as in step 1 of reaction sequence 1.
8) dUDP <=> dUTP. Reaction R02331 (ndk), as in step 2 of reaction sequence 1.

Reaction sequence 3 (genes listed for only part of it)
1) UMP <=> UDP. Reaction R00158. No gene is listed for this step.
2) UDP <=> UTP. ATP + UDP <=> ADP + UTP (R00156, EC 2.7.4.6). Catalysed by nucleoside-diphosphate kinase: ndk.
3) UTP => CTP. ATP + UTP + Ammonia <=> ADP + Orthophosphate + CTP (R00571, EC 6.3.4.2). Catalysed by CTP synthase: pyrG (NYR60_04850). Alternatively: ATP + UTP + L-Glutamine + H2O <=> ADP + Orthophosphate + CTP + L-Glutamate (R00573, EC 6.3.4.2). Catalysed by CTP synthase: pyrG.
4) CTP <=> CDP. ATP + CDP <=> ADP + CTP (R00570, EC 2.7.4.6). Catalysed by nucleoside-diphosphate kinase: ndk.

Further reactions
- Orotate + 5-Phospho-alpha-D-ribose 1-diphosphate <=> Orotidine 5'-phosphate. Orotidine 5'-phosphate + Diphosphate <=> Orotate + 5-Phospho-alpha-D-ribose 1-diphosphate (R01870, EC 2.4.2.10). Catalysed by orotate phosphoribosyltransferase: pyrE (NYR60_01790).
- Uracil => UMP. UMP + Diphosphate <=> Uracil + 5-Phospho-alpha-D-ribose 1-diphosphate (R00966, EC 2.4.2.9). Catalysed by uracil phosphoribosyltransferase: upp (NYR60_03280); pyrimidine operon attenuation protein / uracil phosphoribosyltransferase: pyrR (NYR60_03265).
- UMP => Uridine. UMP + H2O <=> Uridine + Orthophosphate (R00963, EC 3.1.3.5, 3.1.3.-). Catalysed by 5'/3'-nucleotidase: surE (NYR60_06330); pyrimidine 5'-nucleotidase: yjjG (NYR60_04870).
- UMP => Uracil. UMP + H2O <=> Uracil + D-Ribose 5-phosphate (R12955, EC 3.2.2.10). Catalysed by pyrimidine/purine-5'-nucleotide nucleosidase: ppnN (NYR60_04805).
- Uridine <=> Uracil. Uridine + Orthophosphate <=> Uracil + alpha-D-Ribose 1-phosphate (R01876, EC 2.4.2.3). Catalysed by uridine phosphorylase: udp (NYR60_06450).
- dUMP => dUDP. ATP + dUMP <=> ADP + dUDP (R02098, EC 2.7.4.9). Catalysed by dTMP kinase: tmk.
- dUMP => Deoxyuridine. dUMP + H2O <=> Deoxyuridine + Orthophosphate (R02102, EC 3.1.3.5, 3.1.3.-). Catalysed by 5'/3'-nucleotidase: surE; pyrimidine 5'-nucleotidase: yjjG.
- Deoxyuridine <=> Uracil. Deoxyuridine + Orthophosphate <=> Uracil + 2-Deoxy-D-ribose 1-phosphate (R02484, EC 2.4.2.3). Catalysed by uridine phosphorylase: udp.
- dTMP => Thymidine. dTMP + H2O <=> Thymidine + Orthophosphate (R01569, EC 3.1.3.5, 3.1.3.-). Catalysed by 5'/3'-nucleotidase: surE; pyrimidine 5'-nucleotidase: yjjG.
- dTMP => Thymine. dTMP + H2O <=> Thymine + 2-Deoxy-D-ribose 1-phosphate (R12956, EC 3.2.2.10). Catalysed by pyrimidine/purine-5'-nucleotide nucleosidase: ppnN.
- dTTP => dTMP. dTTP + H2O <=> dTMP + Diphosphate (R11323, EC 3.6.1.-). Catalysed by nucleoside triphosphate pyrophosphatase: NYR60_01570.
- UTP => UMP. UTP + H2O <=> UMP + Diphosphate (R00662, EC 3.6.1.-). Catalysed by nucleoside triphosphate pyrophosphatase: NYR60_01570.
- UTP => dUTP. UTP + Formate <=> dUTP + CO2 + H2O (R11635, EC 1.1.98.6). Catalysed by ribonucleoside-triphosphate reductase (formate): nrdD (NYR60_04695).
- CTP => CMP. CTP + H2O <=> CMP + Diphosphate (R00515, EC 3.6.1.-). Catalysed by nucleoside triphosphate pyrophosphatase: NYR60_01570.
- CMP => Cytosine. CMP + H2O <=> Cytosine + D-Ribose 5-phosphate (R00510, EC 3.2.2.10). Catalysed by pyrimidine/purine-5'-nucleotide nucleosidase: ppnN.
- CMP => Cytidine. CMP + H2O <=> Cytidine + Orthophosphate (R00511, EC 3.1.3.5, 3.1.3.-). Catalysed by 5'/3'-nucleotidase: surE; pyrimidine 5'-nucleotidase: yjjG.
- dCMP => Deoxycytidine. dCMP + H2O <=> Deoxycytidine + Orthophosphate (R01664, EC 3.1.3.5, 3.1.3.-). Catalysed by 5'/3'-nucleotidase: surE; pyrimidine 5'-nucleotidase: yjjG.
- 2'-Deoxy-5-hydroxymethylcytidine-5'-diphosphate => 2'-Deoxy-5-hydroxymethylcytidine-5'-triphosphate. 2'-Deoxy-5-hydroxymethylcytidine-5'-diphosphate + ATP <=> 2'-Deoxy-5-hydroxymethylcytidine-5'-triphosphate + ADP (R00139, EC 2.7.4.6). Catalysed by nucleoside-diphosphate kinase: ndk.
- Deoxycytidine => Deoxyuridine. Deoxycytidine + H2O <=> Deoxyuridine + Ammonia (R02485, EC 3.5.4.5). Catalysed by cytidine deaminase: cdd (NYR60_00080).
- Cytidine => Uridine. Cytidine + H2O <=> Uridine + Ammonia (R01878, EC 3.5.4.5). Catalysed by cytidine deaminase: cdd.
- CTP => dCTP. CTP + Formate <=> dCTP + CO2 + H2O (R11636, EC 1.1.98.6). Catalysed by ribonucleoside-triphosphate reductase (formate): nrdD.
- 2',3'-Cyclic UMP => 3'-UMP. 2',3'-Cyclic UMP + H2O <=> 3'-UMP (R03538, EC 3.1.4.16). Catalysed by 2',3'-cyclic-nucleotide 2'-phosphodiesterase / 3'-nucleotidase: NYR60_07140.
- 3'-UMP => Uridine. 3'-UMP + H2O <=> Uridine + Orthophosphate (R01877, EC 3.1.3.6). Catalysed by 2',3'-cyclic-nucleotide 2'-phosphodiesterase / 3'-nucleotidase: NYR60_07140; 5'/3'-nucleotidase: surE.
- 2',3'-Cyclic CMP => 3'-CMP. 2',3'-Cyclic CMP + H2O <=> 3'-CMP (R03929, EC 3.1.4.16). Catalysed by 2',3'-cyclic-nucleotide 2'-phosphodiesterase / 3'-nucleotidase: NYR60_07140.
- 3'-CMP => Cytidine. 3'-CMP + H2O <=> Cytidine + Orthophosphate (R02370, EC 3.1.3.6). Catalysed by 2',3'-cyclic-nucleotide 2'-phosphodiesterase / 3'-nucleotidase: NYR60_07140; 5'/3'-nucleotidase: surE.

This pathway is Pyrimidine metabolism - Actinobacillus genomosp. 2.
KEGG pathway agk00240
Class: Metabolism > Nucleotide metabolism

Modules complete in this genome
- Deoxyribonucleotide biosynthesis, ADP/GDP/CDP/UDP => dATP/dGTP/dCTP/dUTP (M00053)
- Pyrimidine deoxyribonucleotide biosynthesis, UDP => dTTP (M00938)
